One subsystem of blankName (saracardoso/Metabolic_Models), a genome-scale metabolic model of Homo sapiens: 21 reactions and 29 genes.

1. MAR04130, EC 2.7.1.6
   ATP + galactose => ADP + alpha-D-galactose-1-phosphate + H+  (cytosol)
   Genes: GALK1 or GALK2
   MetaNetX MNXR99985

2. MAR04131, EC 2.7.7.12
   glucose-1-phosphate + UDP-galactose <=> alpha-D-galactose-1-phosphate + UDP-glucose  (cytosol)
   Genes: GALT
   KEGG R00955; MetaNetX MNXR105090

3. MAR08767, EC 2.7.7.12
   alpha-D-galactose-1-phosphate + H+ + UTP => PPi + UDP-galactose  (cytosol)
   Genes: GALT
   KEGG R00502; MetaNetX MNXR100027

4. MAR04128, EC 5.1.3.2
   UDP-galactose <=> UDP-glucose  (cytosol)
   Genes: GALE
   Evidence: PMID 191453, 845161
   KEGG R00291; MetaNetX MNXR105057

5. MAR04132, EC 2.7.7.12
   galactose-1-phosphate + UDP-glucose => glucose-1-phosphate + UDP-galactose  (cytosol)
   Genes: GALT
   Evidence: PMID 10993714
   KEGG R00955; MetaNetX MNXR105090

6. MAR03944, EC 2.7.7.9
   glucose-1-phosphate + H+ + UTP => PPi + UDP-glucose  (cytosol)
   Genes: UGP2
   Evidence: PMID 223665, 4433565, 4436332, 6318818, 6320876, 8612650
   KEGG R00289; MetaNetX MNXR100022

7. MAR04303, EC 3.2.1.10, 3.2.1.20, 3.2.1.48
   H2O + sucrose => fructose + glucose  (extracellular)
   Genes: SI or GAA or GANC or MGAM
   Evidence: PMID 12055199
   KEGG R00801; MetaNetX MNXR104638

8. MAR04832, EC 3.2.1.23
   3-keto-beta-D-galactose + glucose => 3-ketolactose + H2O  (extracellular)
   Genes: LCT and GLB1L and GLB1 and TMPPE
   Evidence: PMID 3109378
   KEGG R04783; MetaNetX MNXR105374, MNXR109113 Closed in the default model.

9. MAR04831, EC 1.1.99.13
   lactose + NAD+ <=> 3-ketolactose + H+ + NADH  (extracellular)
   KEGG R01680; MetaNetX MNXR107115

10. MAR04414, EC 2.7.1.6
   ATP + galactose => ADP + galactose-1-phosphate + H+  (cytosol)
   Genes: GALK1 or GALK2 or FAM227B
   Evidence: PMID 8908517
   KEGG R01092; MetaNetX MNXR99985

11. MAR04415, EC 3.2.1.23, 3.2.1.108
   H2O + lactose => galactose + glucose  (extracellular)
   Genes: LCT and GLB1L and GLB1 and TMPPE
   Evidence: PMID 6786877
   KEGG R01100; MetaNetX MNXR101000

12. MAR04416, EC 3.2.1.22, 3.2.1.23
   galactosylglycerol + H2O => galactose + glycerol  (extracellular)
   Genes: GLA or GLB1 or RPL36A
   Evidence: PMID 3569296
   KEGG R01104; MetaNetX MNXR100115

13. MAR07674, EC 2.4.1.22
   glucose + UDP-galactose => H+ + lactose + UDP  (Golgi apparatus)
   Genes: B4GALT1 or B4GALT2 or LALBA
   KEGG R00503; MetaNetX MNXR105080

14. MAR08761, EC 2.7.1.3
   ATP + D-tagatose => ADP + D-tagatose-6-phosphate + H+  (cytosol)
   Genes: KHK
   KEGG R02927; MetaNetX MNXR100938

15. MAR04775, EC 2.7.1.11
   D-tagatose-6-phosphate + ITP => H+ + IDP + tagatose-1,6-bisphosphate  (cytosol)
   Genes: PFKP or PFKL or PFKM
   Evidence: PMID 131802, 1810251
   KEGG R03239; MetaNetX MNXR105356, MNXR108041 Closed in the default model.

16. MAR04774, EC 2.7.1.11
   CDP + H+ + tagatose-1,6-bisphosphate => CTP + D-tagatose-6-phosphate  (cytosol)
   Genes: PFKP or PFKL or PFKM
   Evidence: PMID 131802, 1810251, 193556, 2987258, 6091737
   KEGG R03237; MetaNetX MNXR105355, MNXR108039 Closed in the default model.

17. MAR08762, EC 4.1.2.13
   D-tagatose-6-phosphate <=> DHAP + glyceraldehyde  (cytosol)
   Genes: ALDOC or ALDOB or ALDOA or LOC112694756
   MetaNetX MNXR99466

18. D-Tagatose 1-Phosphate D-Glyceraldehyde-3-Phosphate-Lyase, EC 4.1.2.13
   D-Tagatose 1-Phosphate <=> DHAP + glyceraldehyde  (cytosol)
   Genes: ALDOB
   Evidence: PMID 2996495, 6284103, 6298387
   MetaNetX MNXR99463

19. MAR08764, EC 3.2.1.108
   H2O + lactose => galactose + glucose  (lysosome)
   Genes: LCT
   KEGG R06114; MetaNetX MNXR101000 Closed in the default model.

20. MAR08766, EC 1.1.1.21
   galactose + H+ + NADPH <=> galactitol + NADP+  (cytosol)
   Genes: AKR1B1 or AKR1B10
   KEGG R01095; MetaNetX MNXR100012

21. Ketohexokinase (D-Tagatose), EC 2.7.1.3
   ATP + D-tagatose => ADP + H+ + D-Tagatose 1-Phosphate  (cytosol)
   Genes: KHK
   Evidence: PMID 2996495, 6284103, 6298387
   MetaNetX MNXR100938

Genes: UGP2, GALE, GALK1, GALK2, GALT, SI, GAA, GANC, MGAM, FAM227B, LCT, GLB1L, GLB1, TMPPE, GLA, RPL36A, PFKP, PFKL, PFKM, B4GALT1, B4GALT2, LALBA, KHK, ALDOC, ALDOB, ALDOA, LOC112694756, AKR1B1, AKR1B10

Subsystem: Galactose metabolism